(5Z)-dodecenoate biosynthesis II in an organism or community that the file does not name
Subsystem of GCA_000742135.1 (dienerlab/2026_strain_course), a genome-scale metabolic model of an organism or community that the file does not name. It holds 80 reactions and 13 genes.

1. Dodecanoyl-[acyl-carrier protein]:malonyl-CoA C-acyltransferase(decarboxylating, oxoacyl- and enoyl-reducing), EC 2.3.1.85, 2.3.1.86
   H+ + NADH + (2E)-Dodecenoyl-[acp] -> NAD + Dodecanoyl-ACP  (cytosol)
   Genes: KN046818_1_1598 or KN046818_1_1806 or KN046818_1_2155 or KN046818_1_2691
   KEGG R04724; MetaNetX MNXR109080

2. dodecanoyl-[acyl-carrier-protein]:malonyl-[acyl-carrier-protein] C-acyltransferase (decarboxylating), EC 2.3.1.179, 2.3.1.41
   H+ + Dodecanoyl-ACP + Malonyl-acyl-carrierprotein- -> CO2 + 3-oxotetradecanoyl-acp + ACP  (cytosol)
   Genes: KN046818_1_1558 or KN046818_1_1562 or KN046818_1_1598 or KN046818_1_2155 or KN046818_1_2198 or KN046818_1_2691 or KN046818_1_3887 or KN046818_1_4165
   KEGG R04726; MetaNetX MNXR109082

3. (3R)-3-Hydroxytetradecanoyl-[acyl-carrier-protein]:NADP+ oxidoreductase, EC 2.3.1.85, 2.3.1.86
   NADP + HMA <-> H+ + NADPH + 3-oxotetradecanoyl-acp  (cytosol)
   Genes: KN046818_1_1560 or KN046818_1_1598 or KN046818_1_2153 or KN046818_1_2155 or KN046818_1_2691
   KEGG R04566; MetaNetX MNXR94944

4. (3R)-3-Hydroxybutanoyl-[acyl-carrier-protein] hydro-lyase, EC 4.2.1.59
   (R)-3-Hydroxybutanoyl-[acyl-carrier protein] -> H2O + But-2-enoyl-[acyl-carrier protein]  (cytosol)
   Genes: KN046818_1_1457 or KN046818_1_650
   KEGG R04428; MetaNetX MNXR94886

5. Butyryl-[acyl-carrier protein]:malonyl-CoA C-acyltransferase(decarboxylating, oxoacyl- and enoyl-reducing), EC 2.3.1.85, 2.3.1.86
   H+ + NADH + But-2-enoyl-[acyl-carrier protein] -> NAD + Butyryl-ACP  (cytosol)
   Genes: KN046818_1_1598 or KN046818_1_1806 or KN046818_1_2155 or KN046818_1_2691
   KEGG R04429; MetaNetX MNXR108883

6. butyryl-[acyl-carrier protein]:malonyl-[acyl-carrier-protein] C-acyltransferase (decarboxylating), EC 2.3.1.179, 2.3.1.41
   H+ + Butyryl-ACP + Malonyl-acyl-carrierprotein- -> CO2 + 3-Oxohexanoyl-[acp] + ACP  (cytosol)
   Genes: KN046818_1_1558 or KN046818_1_1562 or KN046818_1_1598 or KN046818_1_2155 or KN046818_1_2198 or KN046818_1_2691 or KN046818_1_3887 or KN046818_1_4165
   KEGG R04952; MetaNetX MNXR109245

7. (3R)-3-Hydroxyhexanoyl-[acyl-carrier-protein]:NADP+ oxidoreductase, EC 2.3.1.85, 2.3.1.86
   NADP + D-3-Hydroxyhexanoyl-[acp] <-> H+ + NADPH + 3-Oxohexanoyl-[acp]  (cytosol)
   Genes: KN046818_1_1560 or KN046818_1_1598 or KN046818_1_2153 or KN046818_1_2155 or KN046818_1_2691
   KEGG R04953; MetaNetX MNXR94952

8. 3-hydroxyacyl-[acyl-carrier-protein] dehydratase (n-C4:0), EC 4.2.1.59
   (R)-3-Hydroxyacyl-[acyl-carrier protein] <-> H2O + But-2-enoyl-[acyl-carrier protein]  (cytosol)
   Genes: KN046818_1_1457 or KN046818_1_650

9. (3R)-3-Hydroxybutanoyl-[acyl-carrier-protein] hydro-lyase, EC 2.3.1.85, 2.3.1.86
   D-3-Hydroxyhexanoyl-[acp] <-> H2O + (2E)-Hexenoyl-[acp]  (cytosol)
   Genes: KN046818_1_1457 or KN046818_1_1598 or KN046818_1_2155 or KN046818_1_2691 or KN046818_1_650
   KEGG R04954; MetaNetX MNXR94887

10. Hexanoyl-[acyl-carrier protein]:malonyl-CoA C-acyltransferase(decarboxylating, oxoacyl- and enoyl-reducing), EC 2.3.1.85, 2.3.1.86
   H+ + NADH + (2E)-Hexenoyl-[acp] -> NAD + Hexanoyl-ACP  (cytosol)
   Genes: KN046818_1_1598 or KN046818_1_1806 or KN046818_1_2155 or KN046818_1_2691
   KEGG R04955; MetaNetX MNXR109246

11. hexanoyl-[acyl-carrier protein]:malonyl-[acyl-carrier-protein] C-acyltransferase (decarboxylating), EC 2.3.1.179, 2.3.1.41
   H+ + Hexanoyl-ACP + Malonyl-acyl-carrierprotein- -> CO2 + 3-oxooctanoyl-acp + ACP  (cytosol)
   Genes: KN046818_1_1558 or KN046818_1_1562 or KN046818_1_1598 or KN046818_1_2155 or KN046818_1_2198 or KN046818_1_2691 or KN046818_1_3887 or KN046818_1_4165
   KEGG R04957; MetaNetX MNXR109248

12. (3R)-3-Hydroxyoctanoyl-[acyl-carrier-protein]:NADP+ oxidoreductase, EC 2.3.1.85, 2.3.1.86
   NADP + (R)-3-Hydroxyoctanoyl-[acyl-carrier protein] <-> H+ + NADPH + 3-oxooctanoyl-acp  (cytosol)
   Genes: KN046818_1_1560 or KN046818_1_1598 or KN046818_1_2153 or KN046818_1_2155 or KN046818_1_2691
   KEGG R04536; MetaNetX MNXR94953

13. (3R)-3-Hydroxypalmitoyl-[acyl-carrier-protein] hydro-lyase, EC 2.3.1.85, 2.3.1.86
   R-3-hydroxypalmitoyl-acyl-carrierprotein- <-> H2O + (2E)-Hexadecenoyl-[acp]  (cytosol)
   Genes: KN046818_1_1457 or KN046818_1_1598 or KN046818_1_2155 or KN046818_1_2691 or KN046818_1_650
   KEGG R04544; MetaNetX MNXR94881

14. Hexadecanoyl-[acyl-carrier protein]:malonyl-CoA C-acyltransferase(decarboxylating, oxoacyl- and enoyl-reducing), EC 2.3.1.85, 2.3.1.86
   H+ + NADH + (2E)-Hexadecenoyl-[acp] -> NAD + hexadecanoyl-acp  (cytosol)
   Genes: KN046818_1_1598 or KN046818_1_1806 or KN046818_1_2155 or KN046818_1_2691
   KEGG R04969; MetaNetX MNXR109258

15. trans hexadecenoyl-[acp] reductase, EC 1.3.1.9
   H+ + NADH + (2E)-Hexadecenoyl-[acp] -> NAD + Palmitoyl-ACP  (cytosol)
   Genes: KN046818_1_1806

16. 3-oxoacyl-[acyl-carrier-protein] synthase (n-C18:0), EC 2.3.1.179, 2.3.1.41
   H+ + Malonyl-acyl-carrierprotein- + Palmitoyl-ACP -> CO2 + ACP + 3-Oxooctadecanoyl-[acyl-carrier protein]  (cytosol)
   Genes: KN046818_1_1562 or KN046818_1_2198 or KN046818_1_3887 or KN046818_1_4165

17. 3-oxoacyl-[acyl-carrier-protein] reductase (n-C18:0), EC 1.1.1.100
   H+ + NADPH + 3-Oxooctadecanoyl-[acyl-carrier protein] <-> NADP + R-3-Hydroxyoctadecanoyl-acyl-carrierprotein-  (cytosol)
   Genes: KN046818_1_1560 or KN046818_1_2153

18. 3-hydroxyacyl-[acyl-carrier-protein] dehydratase (n-C18:0), EC 4.2.1.59
   R-3-Hydroxyoctadecanoyl-acyl-carrierprotein- -> H2O + trans-octadec-2-enoyl-[acyl-carrier protein]  (cytosol)
   Genes: KN046818_1_1457 or KN046818_1_650
   KEGG R07764; MetaNetX MNXR94883

19. (3R)-3-Hydroxybutanoyl-[acyl-carrier-protein] hydro-lyase, EC 2.3.1.85, 2.3.1.86
   (R)-3-Hydroxyoctanoyl-[acyl-carrier protein] -> H2O + (2E)-Octenoyl-[acp]  (cytosol)
   Genes: KN046818_1_1457 or KN046818_1_1598 or KN046818_1_2155 or KN046818_1_2691 or KN046818_1_650
   KEGG R04537; MetaNetX MNXR94888

20. Octanoyl-[acyl-carrier protein]:malonyl-CoA C-acyltransferase(decarboxylating, oxoacyl- and enoyl-reducing), EC 2.3.1.85, 2.3.1.86
   H+ + NADH + (2E)-Octenoyl-[acp] -> NAD + Octanoyl-ACP  (cytosol)
   Genes: KN046818_1_1598 or KN046818_1_1806 or KN046818_1_2155 or KN046818_1_2691
   KEGG R04958; MetaNetX MNXR109249

21. Octanoyl-[acyl-carrier protein]:malonyl-[acyl-carrier-protein] C-acyltransferase (decarboxylating), EC 2.3.1.179, 2.3.1.41
   H+ + Octanoyl-ACP + Malonyl-acyl-carrierprotein- -> CO2 + 3-oxodecanoyl-acp + ACP  (cytosol)
   Genes: KN046818_1_1558 or KN046818_1_1562 or KN046818_1_1598 or KN046818_1_2155 or KN046818_1_2198 or KN046818_1_2691 or KN046818_1_3887 or KN046818_1_4165
   KEGG R04960; MetaNetX MNXR109251

22. (3R)-3-Hydroxydecanoyl-[acyl-carrier-protein]:NADP+ oxidoreductase, EC 2.3.1.85, 2.3.1.86
   H+ + NADPH + 3-oxodecanoyl-acp -> NADP + (R)-3-Hydroxydecanoyl-[acyl-carrier protein]  (cytosol)
   Genes: KN046818_1_1560 or KN046818_1_1598 or KN046818_1_2153 or KN046818_1_2155 or KN046818_1_2691
   KEGG R04534; MetaNetX MNXR94941

23. (3R)-3-Hydroxybutanoyl-[acyl-carrier-protein] hydro-lyase, EC 2.3.1.85, 2.3.1.86
   (R)-3-Hydroxydecanoyl-[acyl-carrier protein] <-> H2O + (2E)-Decenoyl-[acp]  (cytosol)
   Genes: KN046818_1_1457 or KN046818_1_1598 or KN046818_1_2155 or KN046818_1_2691 or KN046818_1_650
   KEGG R04535; MetaNetX MNXR94876

24. Decanoyl-[acyl-carrier protein]:malonyl-CoA C-acyltransferase(decarboxylating, oxoacyl- and enoyl-reducing), EC 2.3.1.85, 2.3.1.86
   H+ + NADH + (2E)-Decenoyl-[acp] -> NAD + Decanoyl-ACP  (cytosol)
   Genes: KN046818_1_1598 or KN046818_1_1806 or KN046818_1_2155 or KN046818_1_2691
   KEGG R04961; MetaNetX MNXR109252

25. Decanoyl-[acyl-carrier protein]:malonyl-[acyl-carrier-protein] C-acyltransferase (decarboxylating), EC 2.3.1.179, 2.3.1.41
   H+ + Decanoyl-ACP + Malonyl-acyl-carrierprotein- -> CO2 + 3-oxododecanoyl-acp + ACP  (cytosol)
   Genes: KN046818_1_1558 or KN046818_1_1562 or KN046818_1_1598 or KN046818_1_2155 or KN046818_1_2198 or KN046818_1_2691 or KN046818_1_3887 or KN046818_1_4165
   KEGG R04963; MetaNetX MNXR109254

26. (3R)-3-Hydroxydodecanoyl-[acyl-carrier-protein]:NADP+ oxidoreductase, EC 2.3.1.85, 2.3.1.86
   NADP + D-3-Hydroxydodecanoyl-[acp] <-> H+ + NADPH + 3-oxododecanoyl-acp  (cytosol)
   Genes: KN046818_1_1560 or KN046818_1_1598 or KN046818_1_2153 or KN046818_1_2155 or KN046818_1_2691
   KEGG R04964; MetaNetX MNXR94942

27. (3R)-3-Hydroxypalmitoyl-[acyl-carrier-protein] hydro-lyase, EC 2.3.1.85, 2.3.1.86
   HMA <-> H2O + (2E)-Tetradecenoyl-[acp]  (cytosol)
   Genes: KN046818_1_1457 or KN046818_1_1598 or KN046818_1_2155 or KN046818_1_2691 or KN046818_1_650
   KEGG R04568; MetaNetX MNXR94879

28. Tetradecanoyl-[acyl-carrier protein]:malonyl-CoA C-acyltransferase(decarboxylating, oxoacyl- and enoyl-reducing), EC 2.3.1.85, 2.3.1.86
   H+ + NADH + (2E)-Tetradecenoyl-[acp] -> NAD + Myristoyl-ACP  (cytosol)
   Genes: KN046818_1_1598 or KN046818_1_1806 or KN046818_1_2155 or KN046818_1_2691
   KEGG R04966; MetaNetX MNXR109255

29. Tetradecanoyl-[acyl-carrier protein]:malonyl-[acyl-carrier-protein] C-acyltransferase (decarboxylating), EC 2.3.1.179, 2.3.1.41
   H+ + Myristoyl-ACP + Malonyl-acyl-carrierprotein- -> CO2 + 3-oxohexadecanoyl-acp + ACP  (cytosol)
   Genes: KN046818_1_1558 or KN046818_1_1562 or KN046818_1_1598 or KN046818_1_2155 or KN046818_1_2198 or KN046818_1_2691 or KN046818_1_3887 or KN046818_1_4165
   KEGG R04968; MetaNetX MNXR109257

30. (3R)-3-Hydroxypalmitoyl-[acyl-carrier-protein]:NADP+ oxidoreductase, EC 2.3.1.85, 2.3.1.86
   NADP + R-3-hydroxypalmitoyl-acyl-carrierprotein- <-> H+ + NADPH + 3-oxohexadecanoyl-acp  (cytosol)
   Genes: KN046818_1_1560 or KN046818_1_1598 or KN046818_1_2153 or KN046818_1_2155 or KN046818_1_2691
   KEGG R04543; MetaNetX MNXR94946

31. (3R)-3-Hydroxybutanoyl-[acyl-carrier protein]:NADP+ oxidoreductase, EC 2.3.1.85, 2.3.1.86
   NADP + (R)-3-Hydroxybutanoyl-[acyl-carrier protein] <-> H+ + NADPH + Acetoacetyl-ACP  (cytosol)
   Genes: KN046818_1_1560 or KN046818_1_1598 or KN046818_1_2153 or KN046818_1_2155 or KN046818_1_2691
   KEGG R04533; MetaNetX MNXR94951

32. Acyl-[acyl-carrier-protein]:malonyl-[acyl-carrier-protein] C-acyltransferase (decarboxylating), EC 2.3.1.179, 2.3.1.41
   H+ + Malonyl-acyl-carrierprotein- + Acetyl-ACP -> CO2 + Acetoacetyl-ACP + ACP  (cytosol)
   Genes: KN046818_1_1558 or KN046818_1_1562 or KN046818_1_1598 or KN046818_1_2155 or KN046818_1_2198 or KN046818_1_2691 or KN046818_1_3887 or KN046818_1_4165
   KEGG R04355; MetaNetX MNXR100912

33. 4-methyl-3-oxo-hexanoyl-ACP:NADP+ oxidoreductase, EC 1.1.1.100
   H+ + NADPH + 4-methyl-3-oxo-hexanoyl-ACP <-> NADP + 4-methyl-3-hydroxy-hexanoyl-ACP  (cytosol)
   Genes: KN046818_1_1560 or KN046818_1_2153

34. 6-methyl-3-oxo-octanoyl-ACP:NADP+ oxidoreductase, EC 1.1.1.100
   H+ + NADPH + 6-methyl-3-oxo-octanoyl-ACP <-> NADP + 6-methyl-3-hydroxy-octanoyl-ACP  (cytosol)
   Genes: KN046818_1_1560 or KN046818_1_2153

35. 8-methyl-3-oxo-decanoyl-ACP:NADP+ oxidoreductase, EC 1.1.1.100
   H+ + NADPH + 8-methyl-3-oxo-decanoyl-ACP <-> NADP + 8-methyl-3-hydroxy-decanoyl-ACP  (cytosol)
   Genes: KN046818_1_1560 or KN046818_1_2153

36. 10-methyl-3-oxo-dodecanoyl-ACP:NADP+ oxidoreductase, EC 1.1.1.100
   H+ + NADPH + 10-methyl-3-oxo-dodecanoyl-ACP <-> NADP + 10-methyl-3-hydroxy-dodecanoyl-ACP  (cytosol)
   Genes: KN046818_1_1560 or KN046818_1_2153

37. 12-methyl-3-oxo-tetra-decanoyl-ACP:NADP+ oxidoreductase, EC 1.1.1.100
   H+ + NADPH + 12-methyl-3-oxo-tetra-decanoyl-ACP <-> NADP + 12-methyl-3-hydroxy-tetra-decanoyl-ACP  (cytosol)
   Genes: KN046818_1_1560 or KN046818_1_2153

38. 14-methyl-3-oxo-hexa-decanoyl-ACP:NADP+ oxidoreductase, EC 1.1.1.100
   H+ + NADPH + 14-methyl-3-oxo-hexa-decanoyl-ACP <-> NADP + 14-methyl-3-hydroxy-hexa-decanoyl-ACP  (cytosol)
   Genes: KN046818_1_1560 or KN046818_1_2153

39. 5-methyl-3-oxo-hexanoyl-ACP:NADP+ oxidoreductase, EC 1.1.1.100
   H+ + NADPH + 5-methyl-3-oxo-hexanoyl-ACP <-> NADP + 5-methyl-3-hydroxy-hexanoyl-ACP  (cytosol)
   Genes: KN046818_1_1560 or KN046818_1_2153

40. 7-methyl-3-oxo-octanoyl-ACP:NADP+ oxidoreductase, EC 1.1.1.100
   H+ + NADPH + 7-methyl-3-oxo-octanoyl-ACP <-> NADP + 7-methyl-3-hydroxy-octanoyl-ACP  (cytosol)
   Genes: KN046818_1_1560 or KN046818_1_2153

41. 9-methyl-3-oxo-decanoyl-ACP:NADP+ oxidoreductase, EC 1.1.1.100
   H+ + NADPH + 9-methyl-3-oxo-decanoyl-ACP <-> NADP + 9-methyl-3-hydroxy-decanoyl-ACP  (cytosol)
   Genes: KN046818_1_1560 or KN046818_1_2153

42. 11-methyl-3-oxo-dodecanoyl-ACP:NADP+ oxidoreductase, EC 1.1.1.100
   H+ + NADPH + 11-methyl-3-oxo-dodecanoyl-ACP <-> NADP + 11-methyl-3-hydroxy-dodecanoyl-ACP  (cytosol)
   Genes: KN046818_1_1560 or KN046818_1_2153

43. 13-methyl-3-oxo-tetra-decanoyl-ACP:NADP+ oxidoreductase, EC 1.1.1.100
   H+ + NADPH + 13-methyl-3-oxo-tetra-decanoyl-ACP <-> NADP + 13-methyl-3-hydroxy-tetra-decanoyl-ACP  (cytosol)
   Genes: KN046818_1_1560 or KN046818_1_2153

44. 15-methyl-3-oxo-hexa-decanoyl-ACP:NADP+ oxidoreductase, EC 1.1.1.100
   H+ + NADPH + 15-methyl-3-oxo-hexa-decanoyl-ACP <-> NADP + 15-methyl-3-hydroxy-hexa-decanoyl-ACP  (cytosol)
   Genes: KN046818_1_1560 or KN046818_1_2153

45. 4-methyl-3-oxo-pentanoyl-ACP:NADP+ oxidoreductase, EC 1.1.1.100
   H+ + NADPH + 4-methyl-3-oxo-pentanoyl-ACP <-> NADP + 4-methyl-3-hydroxy-pentanoyl-ACP  (cytosol)
   Genes: KN046818_1_1560 or KN046818_1_2153

46. 6-methyl-3-oxo-heptanoyl-ACP:NADP+ oxidoreductase, EC 1.1.1.100
   H+ + NADPH + 6-methyl-3-oxo-heptanoyl-ACP <-> NADP + 6-methyl-3-hydroxy-heptanoyl-ACP  (cytosol)
   Genes: KN046818_1_1560 or KN046818_1_2153

47. 8-methyl-3-oxo-nonanoyl-ACP:NADP+ oxidoreductase, EC 1.1.1.100
   H+ + NADPH + 8-methyl-3-oxo-nonanoyl-ACP <-> NADP + 8-methyl-3-hydroxy-nonanoyl-ACP  (cytosol)
   Genes: KN046818_1_1560 or KN046818_1_2153

48. 10-methyl-3-oxo-undecanoyl-ACP:NADP+ oxidoreductase, EC 1.1.1.100
   H+ + NADPH + 10-methyl-3-oxo-undecanoyl-ACP <-> NADP + 10-methyl-3-hydroxy-undecanoyl-ACP  (cytosol)
   Genes: KN046818_1_1560 or KN046818_1_2153

49. 12-methyl-3-oxo-tridecanoyl-ACP:NADP+ oxidoreductase, EC 1.1.1.100
   H+ + NADPH + 12-methyl-3-oxo-tridecanoyl-ACP <-> NADP + 12-methyl-3-hydroxy-tridecanoyl-ACP  (cytosol)
   Genes: KN046818_1_1560 or KN046818_1_2153

50. 14-methyl-3-oxo-pentadecanoyl-ACP:NADP+ oxidoreductase, EC 1.1.1.100
   H+ + NADPH + 14-methyl-3-oxo-pentadecanoyl-ACP <-> NADP + 14-methyl-3-hydroxy-pentadecanoyl-ACP  (cytosol)
   Genes: KN046818_1_1560 or KN046818_1_2153

51. 3-Hydroxyoctodecanoyl-ACP:NADP+ oxidoreductase, EC 1.1.1.100
   H+ + NADPH + 3-Oxooctodecanoyl-ACP <-> NADP + 3-Hydroxyoctodecanoyl-ACP  (cytosol)
   Genes: KN046818_1_1560 or KN046818_1_2153

52. acyl-[acyl-carrier-protein]:NAD+ oxidoreductase, EC 1.3.1.9
   H+ + NADH + trans-2,3-Dehydroacyl-[acyl-carrier protein] -> NAD + Acyl-[acyl-carrier protein]  (cytosol)
   Genes: KN046818_1_1806
   KEGG R01403; MetaNetX MNXR106970

53. (3R)-3-Hydroxypalmitoyl-[acyl-carrier protein] hydro-lyase, EC 4.2.1.59
   R-3-hydroxypalmitoyl-acyl-carrierprotein- <-> H2O + 2-Hexadecenoyl-[acyl-carrier protein]  (cytosol)
   Genes: KN046818_1_1457 or KN046818_1_650

54. rxn07579, EC 1.3.1.9
   H+ + NADH + (2E)-Octadecenoyl-[acp] -> NAD + Stearoyl-[acyl-carrier protein]  (cytosol)
   Genes: KN046818_1_1806
   KEGG R07765; MetaNetX MNXR111353

55. 3-oxoacyl-[acyl-carrier-protein] synthase (n-C12:1), EC 2.3.1.179, 2.3.1.41
   H+ + Malonyl-acyl-carrierprotein- + cis-dec-3-enoyl-[acyl-carrier protein] -> CO2 + ACP + 3-oxo-cis-dodec-5-enoyl-[acyl-carrier protein]  (cytosol)
   Genes: KN046818_1_1562 or KN046818_1_2198 or KN046818_1_3887 or KN046818_1_4165

56. 3-oxoacyl-[acyl-carrier-protein] reductase (n-C12:1), EC 1.1.1.100
   H+ + NADPH + 3-oxo-cis-dodec-5-enoyl-[acyl-carrier protein] <-> NADP + (R)-3-hydroxy-cis-dodec-5-enoyl-[acyl-carrier protein]  (cytosol)
   Genes: KN046818_1_1560 or KN046818_1_2153

57. 3-hydroxyacyl-[acyl-carrier-protein] dehydratase (n-C12:1), EC 4.2.1.59
   (R)-3-hydroxy-cis-dodec-5-enoyl-[acyl-carrier protein] -> H2O + trans-3-cis-5-dodecenoyl-[acyl-carrier protein]  (cytosol)
   Genes: KN046818_1_1457 or KN046818_1_650

58. enoyl-[acyl-carrier-protein] reductase (NADH) (n-C12:1), EC 1.3.1.9
   H+ + NADH + trans-3-cis-5-dodecenoyl-[acyl-carrier protein] <-> NAD + cis-dodec-5-enoyl-[acyl-carrier protein]  (cytosol)
   Genes: KN046818_1_1806

59. 3-oxoacyl-[acyl-carrier-protein] synthase (n-C14:1), EC 2.3.1.179, 2.3.1.41
   H+ + Malonyl-acyl-carrierprotein- + cis-dodec-5-enoyl-[acyl-carrier protein] -> CO2 + ACP + 3-oxo-cis-myristol-7-eoyl-[acyl-carrier protein]  (cytosol)
   Genes: KN046818_1_1562 or KN046818_1_2198 or KN046818_1_3887 or KN046818_1_4165

60. 3-oxoacyl-[acyl-carrier-protein] reductase (n-C14:1), EC 1.1.1.100
   H+ + NADPH + 3-oxo-cis-myristol-7-eoyl-[acyl-carrier protein] <-> NADP + (R)-3-hydroxy-cis-myristol-7-eoyl-[acyl-carrier protein]  (cytosol)
   Genes: KN046818_1_1560 or KN046818_1_2153

61. 3-hydroxyacyl-[acyl-carrier-protein] dehydratase (n-C14:1), EC 4.2.1.59
   (R)-3-hydroxy-cis-myristol-7-eoyl-[acyl-carrier protein] -> H2O + trans-3-cis-7-myristoleoyl-[acyl-carrier protein]  (cytosol)
   Genes: KN046818_1_1457 or KN046818_1_650

62. enoyl-[acyl-carrier-protein] reductase (NADH) (n-C14:1), EC 1.3.1.9
   H+ + NADH + trans-3-cis-7-myristoleoyl-[acyl-carrier protein] <-> NAD + Tetradecenoyl-ACP  (cytosol)
   Genes: KN046818_1_1806

63. 3-oxoacyl-[acyl-carrier-protein] synthase (n-C16:1), EC 2.3.1.179, 2.3.1.41
   H+ + Malonyl-acyl-carrierprotein- + Tetradecenoyl-ACP -> CO2 + ACP + 3-oxo-cis-palm-9-eoyl-[acyl-carrier protein]  (cytosol)
   Genes: KN046818_1_1562 or KN046818_1_2198 or KN046818_1_3887 or KN046818_1_4165

64. 3-oxoacyl-[acyl-carrier-protein] reductase (n-C16:1), EC 1.1.1.100
   H+ + NADPH + 3-oxo-cis-palm-9-eoyl-[acyl-carrier protein] <-> NADP + (R)-3-hydroxy-cis-palm-9-eoyl-[acyl-carrier protein]  (cytosol)
   Genes: KN046818_1_1560 or KN046818_1_2153

65. 3-hydroxyacyl-[acyl-carrier-protein] dehydratase (n-C16:1), EC 4.2.1.59
   (R)-3-hydroxy-cis-palm-9-eoyl-[acyl-carrier protein] -> H2O + trans-3-cis-9-palmitoleoyl-[acyl-carrier protein]  (cytosol)
   Genes: KN046818_1_1457 or KN046818_1_650

66. enoyl-[acyl-carrier-protein] reductase (NADH) (n-C16:1), EC 1.3.1.9
   H+ + NADH + trans-3-cis-9-palmitoleoyl-[acyl-carrier protein] <-> NAD + Hexadecenoyl-ACP  (cytosol)
   Genes: KN046818_1_1806

67. 3-oxoacyl-[acyl-carrier-protein] synthase (n-C18:1), EC 2.3.1.179, 2.3.1.41
   H+ + Malonyl-acyl-carrierprotein- + Hexadecenoyl-ACP -> CO2 + ACP + 3-oxo-cis-vacc-11-enoyl-[acyl-carrier protein]  (cytosol)
   Genes: KN046818_1_1562 or KN046818_1_2198 or KN046818_1_3887 or KN046818_1_4165

68. 3-oxoacyl-[acyl-carrier-protein] reductase (n-C18:1), EC 1.1.1.100
   H+ + NADPH + 3-oxo-cis-vacc-11-enoyl-[acyl-carrier protein] <-> NADP + (R)-3-hydroxy-cis-vacc-11-enoyl-[acyl-carrier protein]  (cytosol)
   Genes: KN046818_1_1560 or KN046818_1_2153

69. 3-hydroxyacyl-[acyl-carrier-protein] dehydratase (n-C18:1), EC 4.2.1.59
   (R)-3-hydroxy-cis-vacc-11-enoyl-[acyl-carrier protein] -> H2O + trans-3-cis-11-vacceoyl-[acyl-carrier protein]  (cytosol)
   Genes: KN046818_1_1457 or KN046818_1_650

70. enoyl-[acyl-carrier-protein] reductase (NADH) (n-C18:1), EC 1.3.1.9
   H+ + NADH + trans-3-cis-11-vacceoyl-[acyl-carrier protein] <-> NAD + Octadecenoyl-ACP  (cytosol)
   Genes: KN046818_1_1806

71. acyl-CoA oxidase (octadecanoyl-CoA), peroxisomal, EC 1.3.3.6
   H+ + O2 + strcoa -> H2O2 + (2E)-Octadecenoyl-CoA  (cytosol)

72. acyl-CoA oxidase (hexadecanoyl-CoA), peroxisomal, EC 1.3.3.6
   O2 + Palmitoyl-CoA -> H2O2 + (2E)-Hexadecenoyl-CoA  (cytosol)

73. acyl-CoA oxidase, EC 1.3.3.6
   O2 + Myristoyl-CoA -> H2O2 + (2E)-Tetradecenoyl-CoA  (cytosol)

74. acyl-CoA oxidase (dodecanoyl-CoA), peroxisomal, EC 1.3.3.6
   O2 + Lauroyl-CoA -> H2O2 + (2E)-Dodecenoyl-CoA  (cytosol)

75. acyl-CoA oxidase (decanoyl-CoA), peroxisomal, EC 1.3.3.6
   O2 + Decanoyl-CoA -> H2O2 + (2E)-Decenoyl-CoA  (cytosol)

76. b-ketoacyl synthetase (Iso-C14:0), EC 2.3.1.179, 2.3.1.41
   12 H+ + 8 NADPH + 4 Malonyl-acyl-carrierprotein- + Iso-C6:0 ACP -> 4 H2O + 4 CO2 + 8 NADP + 4 ACP + Iso-C14:0 ACP  (cytosol)
   Genes: KN046818_1_1562 or KN046818_1_2198 or KN046818_1_3887 or KN046818_1_4165

77. b-ketoacyl synthetase (Iso-C15:0), EC 2.3.1.179, 2.3.1.41
   12 H+ + 8 NADPH + 4 Malonyl-acyl-carrierprotein- + Iso-C7:0 ACP -> 4 H2O + 4 CO2 + 8 NADP + 4 ACP + iso-C15:0 ACP  (cytosol)
   Genes: KN046818_1_1562 or KN046818_1_2198 or KN046818_1_3887 or KN046818_1_4165

78. b-ketoacyl synthetase (C15:0), EC 2.3.1.179, 2.3.1.41
   15 H+ + 10 NADPH + 5 Malonyl-acyl-carrierprotein- + Fatty Acid (n-C5:0 ACP) -> 5 H2O + 5 CO2 + 10 NADP + 5 ACP + pentadecanoyl-ACP (n-C15:0ACP)  (cytosol)
   Genes: KN046818_1_1562 or KN046818_1_2198 or KN046818_1_3887 or KN046818_1_4165

79. b-ketoacyl synthetase (Iso-C16:0), EC 2.3.1.179, 2.3.1.41
   15 H+ + 10 NADPH + 5 Malonyl-acyl-carrierprotein- + Iso-C6:0 ACP -> 5 H2O + 5 CO2 + 10 NADP + 5 ACP + Iso-C16:0 ACP  (cytosol)
   Genes: KN046818_1_1562 or KN046818_1_2198 or KN046818_1_3887 or KN046818_1_4165

80. b-ketoacyl synthetase (C17:0), EC 2.3.1.179, 2.3.1.41
   18 H+ + 12 NADPH + 6 Malonyl-acyl-carrierprotein- + Fatty Acid (n-C5:0 ACP) -> 6 H2O + 6 CO2 + 12 NADP + 6 ACP + heptadecanoyl-ACP (n-C17:0ACP)  (cytosol)
   Genes: KN046818_1_1562 or KN046818_1_2198 or KN046818_1_3887 or KN046818_1_4165

Genes: KN046818_1_1598, KN046818_1_1806, KN046818_1_2155, KN046818_1_2691, KN046818_1_1457, KN046818_1_650, KN046818_1_1560, KN046818_1_2153, KN046818_1_1558, KN046818_1_1562, KN046818_1_2198, KN046818_1_3887, KN046818_1_4165